combined_model (LewisLabUCSD/celegans_reconciliation): sphingolipid metabolism
Organism: an organism or community that the file does not name
20 reactions and 28 genes.

reaction | equation | compartment | EC | gene rule | PMID
Galactosylceramidase | H2O + cerebroside ⇌ D-Galactose + sphingosine-containing ceramide | cytosol | 3.2.1.46 | C29E4.10 | -
Glucosylceramidase | H2O + D-glucosyl-N-acylsphingosine ⇌ Beta-D-glucose + sphingosine-containing ceramide + ceramide | cytosol | 3.2.1.45 | (F11E6.1) or (C33C12.3) or (R08F11.1) or (Y4C6B.6) or (C33C12.8) | -
Sphingomyelin phosphodiesterase | Choline phosphate + H+ + sphingosine-containing ceramide → H2O + Sphingomyelin | cytosol | 3.1.4.12 | (asm-3) or (asm-2) or (asm-1) | -
ceramide glucosyltransferase | H+ + UDPglucose + sphingosine-containing ceramide → UDP + D-glucosyl-N-acylsphingosine | cytosol | 2.4.1.80 | (cgt-3) or (cgt-2) or (cgt-1) | -
Ceramide kinase | ATP + sphingosine-containing ceramide → ADP + ceramide 1-phosphate | cytosol | 2.7.1.138 | T10B11.2 | -
Ceramidase | H2O + H+ + sphingosine-containing ceramide → Sphingosine + R total | cytosol | 3.5.1.23 | (F27E5.1) or (asah-1) | -
Sphingosine N-acyltransferase | Sphingosine + R total Coenzyme A → CoA + sphingosine-containing ceramide | cytosol | 2.3.1.24 | (lagr-1) or (hyl-1) or (hyl-2) | -
Sphingomyelin synthase | Phosphatidylcholine + sphingosine-containing ceramide → 1,2-diacylglycerol + Sphingomyelin | cytosol | 2.7.8.27 | (sms-3) or (sms-2) or (sms-1) | -
SPHK21_c | ATP + Sphingosine → 2 H+ + ADP + Sphingosine 1-phosphate | cytosol | 2.7.1.91 | sphk-1 | -
sphinganine 1-phosphatase | H2O + Sphingosine 1-phosphate → Phosphate + Sphingosine | cytosol | 3.1.3.4 | - | -
RXN3DJ_11230_c | Sphingosine 1-phosphate → 2-trans-Hexadecenal + Ethanolamine phosphate | cytosol | 4.1.2.27 | (tag-38) or (spl-1) | -
2-hexadecenal reductase | 2-trans-Hexadecenal + H+ + NADPH → Hexadecanal + NADP+ | cytosol | 1.3.1.27 | - | -
RXN909_156_c | Ethanolamine phosphate + Hexadecanal → Sphinganine 1-phosphate | cytosol | 4.1.2.27 | (tag-38) or (spl-1) | -
Glucosylceramidase | H2O + D-glucosyl-N-acylsphingosine ⇌ Beta-D-glucose + sphingosine-containing ceramide + ceramide | mitochondrion | 3.2.1.45 | (Y105E8A.10) or (R08F11.1) | -
Serine C-palmitoyltransferase | H+ + L-serine + Palmitoyl-CoA (n-C16:0CoA) → CO2 + 3-Dehydrosphinganine + CoA | cytosol | 2.3.1.50 | (sptl-3 and sptl-1) or (sptl-2 and sptl-1) | -
3-dehydrosphinganine reductase | H+ + 3-Dehydrosphinganine + NADPH → NADP+ + Sphinganine | cytosol | 1.1.1.102 | - | -
RXN3DJ_118_c | R total Coenzyme A + Sphinganine → CoA + dihydroceramide | cytosol | - | (lagr-1) or (hyl-2) or (hyl-1) | -
RXN3DJ_11100_c | dihydroceramide → sphingosine-containing ceramide | cytosol | - | - | -
Glucosylceramidase | H2O + D-glucosyl-N-acylsphingosine ⇌ Beta-D-glucose + sphingosine-containing ceramide + ceramide | nucleus | 3.2.1.45 | Y105E8A.10 | -
ceramide glucosyltransferase | H+ + UDPglucose + sphingosine-containing ceramide → UDP + D-glucosyl-N-acylsphingosine | nucleus | 2.4.1.80 | cgt-1 | -

Genes: C29E4.10, Y105E8A.10, R08F11.1, F11E6.1, C33C12.3, Y4C6B.6, C33C12.8, asm-3, asm-2, asm-1, tag-38, spl-1, cgt-1, cgt-3, cgt-2, T10B11.2, sptl-3, sptl-1, sptl-2, F27E5.1, asah-1, lagr-1, hyl-1, hyl-2, sphk-1, sms-3, sms-2, sms-1